Model Exported from COBRA Toolbox (Biobuilder-ai/coculture_Bmeg_Paer): Energy metabolism
Organism: an organism or community that the file does not name
21 reactions and 37 genes.

reaction | equation | compartment | EC | gene rule | PMID
G3PD: glycerol-3-phosphate dehydrogenase | FAD + sn-Glycerol3-phosphate => FADH2 + Dihydroxyacetonephosphate | cytosol | 1.1.5.3 | COBRAProtein423 [BMD_0535] | -
DMALRED: malate dehydrogenase | FAD + (S)-Malate => Oxaloacetate + FADH2 | cytosol | 1.1.5.4 | COBRAProtein424 [BMD_2731] | -
PPA: inorganic pyrophosphatase | H2O + Diphosphate => H+ + 2 Orthophosphate | cytosol | 3.6.1.1 | COBRAProtein444 [BMD_2499] | -
PPK2: polyphosphate kinase | ATP + Diphosphate <=> ADP + Triphosphate | cytosol | 2.7.4.1 | COBRAProtein445 [BMD_1300] | -
PPK: polyphosphate kinase | ATP + Orthophosphate => Diphosphate + ADP | cytosol | 2.7.4.1 | COBRAProtein445 [BMD_1300] | -
bm00458: nitrogenase (flavodoxin) | H2O + 4 ATP + 6 FADH2 + nitrogen => 2 Ammonia + 2 H+ + 4 ADP + 4 Orthophosphate + 6 FAD | cytosol | - | COBRAProtein450 [BMD_4866] | -
HCO3E: carbonic anhydrase (cynT) | H+ + HCO3- <=> H2O + CO2 | cytosol | 4.2.1.1 | COBRAProtein452 [BMD_4860] or COBRAProtein451 [BMD_2585] | -
SADT: sulfate adenylyltransferase | H+ + ATP + Sulfate => Diphosphate + Adenylylsulfate | cytosol | 2.7.7.4 | COBRAProtein225 [BMD_4916] | -
ADSK: adenylylsulfate kinase | ATP + Adenylylsulfate => H+ + ADP + 3-Phosphoadenylylsulfate | cytosol | 2.7.1.25 | COBRAProtein453 [BMD_4915] | -
PAPSR: phosphoadenosine phosphosulfate reductase | thioredoxindithiol + 3-Phosphoadenylylsulfate => H+ + Sulfite + thioredoxindisulfide + Adenosine3,5-bisphosphate | cytosol | 1.8.4.8 | COBRAProtein454 [BMD_4918] | -
SULR_1: sulfite reductase (NADPH) | 4 H+ + 3 NADPH + Sulfite => 3 H2O + 3 NADP+ + Hydrogensulfide | cytosol | 1.8.1.2 | COBRAProtein456 [BMD_3122] and COBRAProtein455 [BMD_3121] | -
bm01176: nitronate monooxygenase | O2 + FMNH2 + Ethylnitronate => H2O + Acetaldehyde + Nitrite + FMN | cytosol | 1.13.12.16 | COBRAProtein1046 [BMD_0306] | -
NTRIR2x: nitrite reductase (NAD(P)H) | 3 NADH + 5 H+ + Nitrite => 3 NAD+ + 2 H2O + Ammonia | cytosol | 1.7.1.15 | COBRAProtein448 [BMD_1141] and (COBRAProtein447 [BMD_1140] or COBRAProtein446 [BMD_0778]) | -
bm01226: thiosulfate sulfurtransferase | Thiosulfate + Cyanideion => Sulfite + Thiocyanate | cytosol | 2.8.1.1 | COBRAProtein68 [BMD_1928] | -
FADMQOR: FADH | FADH2 [cytosol] + 2 H+_e [extracellular] + Menaquinone8 [cytosol] => 2 H+ [cytosol] + FAD [cytosol] + Menaquinol8 [cytosol] | several | - | - | -
CYTMQOR3pp: cytochrome-c reductase | 2 ferricytochromec [cytosol] + Menaquinol8 [cytosol] => 2 ferrocytochromec [cytosol] + 2 H+_e [extracellular] + Menaquinone8 [cytosol] | several | - | COBRAProtein429 [BMD_4298] and COBRAProtein428 [BMD_4297] and COBRAProtein427 [BMD_4296] | -
CYOO2pp: cytochrome-c oxidase (H+/e- = 2) | 6 H+ [cytosol] + 0.5 O2 [cytosol] + 2 ferrocytochromec [cytosol] => H2O [cytosol] + 2 ferricytochromec [cytosol] + 4 H+_e [extracellular] | several | 1.9.3.1 | COBRAProtein443 [BMD_1356] and COBRAProtein442 [BMD_1355] and COBRAProtein441 [BMD_1354] and COBRAProtein440 [BMD_1353] | -
NADH10: NADH dehydrogenase (menaquinone-8 & 0 protons) | NADH + H+ + Menaquinone8 => NAD+ + Menaquinol8 | cytosol | 1.6.5.2 | COBRAProtein425 [BMD_0918] or COBRAProtein426 [BMD_2478] | -
bm00450: cytochrome aa3-600 menaquinol oxidase | 4 H+ [cytosol] + 0.5 O2 [cytosol] + Menaquinol8 [cytosol] => H2O [cytosol] + 4 H+_e [extracellular] + Menaquinone8 [cytosol] | several | 7.1.1.5 | (COBRAProtein430 [BMD_1861] or COBRAProtein435 [BMD_3156]) and (COBRAProtein431 [BMD_1862] or COBRAProtein434 [BMD_3155]) and COBRAProtein432 [BMD_3153] and COBRAProtein433 [BMD_3154] | -
CYTBD2: cytochrome oxidase bd (menaquinol-8: 2 protons) | 2 H+ [cytosol] + 0.5 O2 [cytosol] + Menaquinol8 [cytosol] => H2O [cytosol] + 2 H+_e [extracellular] + Menaquinone8 [cytosol] | several | 7.1.1.7 | (COBRAProtein439 [BMD_5217] or COBRAProtein436 [BMD_4864]) and (COBRAProtein437 [BMD_4865] or COBRAProtein438 [BMD_5216]) | 4205741, 4217417, 4959088, 9721318, 10322036, 10601226, 11075936, 11815853, 13328874, 13426167, 15782292, 15971092, 16003778, 18682899
NO3R2: Nitrate reductase (Menaquinol-8) | 2 H+ [cytosol] + Menaquinol8 [cytosol] + Nitrate [cytosol] => H2O [cytosol] + 2 H+_e [extracellular] + Menaquinone8 [cytosol] + Nitrite [cytosol] | several | 1.7.99.0 | COBRAProtein449 [BMD_0779] | -

Genes: COBRAProtein423, COBRAProtein424, COBRAProtein425, COBRAProtein426, COBRAProtein429, COBRAProtein428, COBRAProtein427, COBRAProtein430, COBRAProtein435, COBRAProtein431, COBRAProtein434, COBRAProtein432, COBRAProtein433, COBRAProtein439, COBRAProtein436, COBRAProtein437, COBRAProtein438, COBRAProtein443, COBRAProtein442, COBRAProtein441, COBRAProtein440, COBRAProtein444, COBRAProtein445, COBRAProtein448, COBRAProtein447, COBRAProtein446, COBRAProtein449, COBRAProtein450, COBRAProtein452, COBRAProtein451, COBRAProtein225, COBRAProtein453, COBRAProtein454, COBRAProtein456, COBRAProtein455, COBRAProtein1046, COBRAProtein68